Cardiolipin Biosynthesis CL(12:0/14:0/18:0/18:1(11Z)) (PW006253)

Organism: Saccharomyces cerevisiae S288C
Source: YMDB

Proteins:
Probable 1-acyl-sn-glycerol-3-phosphate acyltransferase (SLC1, YDL052C, P33333); Glycerol-3-phosphate O-acyltransferase 1 (GPT1, YBL011W, P32784); Glycerol-3-phosphate O-acyltransferase 2 (GPT2, YKR067W, P36148); Lysophospholipid acyltransferase (ALE1, YOR175C, Q08548); CDP-diacylglycerol--glycerol-3-phosphate 3-phosphatidyltransferase (PGS1, YCL004W, P25578); Phosphatidate cytidylyltransferase (CDS1, YBR029C, P38221); Cardiolipin synthase (CRD1, YDL142C, Q07560); Lipase 5 (TGL5, YOR081C, Q12043); Lipase 4 (TGL4, YKR089C, P36165); Phosphatidylglycerophosphatase GEP4, mitochondrial (GEP4, YHR100C, P38812); Taz1p (N1NWI7); Cld1p (N1P9W4); Mitochondrial distribution and morphology protein 35 (MDM35, YKL053C-A, O60200); Mitochondrial distribution and morphology protein 10 (MDM10, YAL010C, P18409); Maintenance of mitochondrial morphology protein 1 (MMM1, YLL006W, P41800); Mitochondrial distribution and morphology protein 34 (MDM34, YGL219C, P53083); Phosphatidate cytidylyltransferase, mitochondrial (TAM41, YGR046W, P53230); Protein UPS1, mitochondrial (UPS1, YLR193C, Q05776); Lysophosphatidic acid:oleoyl-CoA acyltransferase 1 (LOA1, YPR139C, Q06508); Mitochondrial distribution and morphology protein 12 (MDM12, YOL009C, Q92328)

Metabolites:
Coenzyme A; Glycerol 3-phosphate; Pyrophosphate; LPA(16:0/0:0); Cytidine triphosphate; Palmityl-CoA; Dihydroxyacetone phosphate; Cytidine monophosphate; NADPH; NADP; hexadec-2-enoyl-CoA; palmitoyl-CoA; hydron; water; phosphate; PA(16:0/16:1(9Z)); CL(12:0/14:0/18:0/18:1(11Z)); 1-MLCL(0:0/12:0/14:0/18:0); 2-MLCL(12:0/14:0/18:0/0:0); CDP-DG(12:0/14:0); CDP-DG(18:0/18:1(11Z)); PA(12:0/14:0); PGP(16:0/16:0); PG(16:0/16:0); Glycerone phosphate

Reactions of these enzymes among the pathway's metabolites:
1. PA(12:0/14:0) + Hydrogen Ion + Cytidine triphosphate => Pyrophosphate + CDP-DG(12:0/14:0); enzyme: Phosphatidate cytidylyltransferase (CDS1), Phosphatidate cytidylyltransferase, mitochondrial (TAM41)
2. CDP-DG(12:0/14:0) + Glycerol 3-phosphate => PGP(16:0/16:0) + Hydrogen Ion + Cytidine monophosphate; enzyme: CDP-diacylglycerol--glycerol-3-phosphate 3-phosphatidyltransferase (PGS1)
3. PGP(16:0/16:0) + water => phosphate + PG(16:0/16:0); enzyme: Phosphatidylglycerophosphatase GEP4, mitochondrial (GEP4)
4. PG(16:0/16:0) + CDP-DG(18:0/18:1(11Z)) => Cytidine monophosphate + Hydrogen Ion + CL(12:0/14:0/18:0/18:1(11Z)); enzyme: Cardiolipin synthase (CRD1)
5. CL(12:0/14:0/18:0/18:1(11Z)) => 1-MLCL(0:0/12:0/14:0/18:0); enzyme: Cld1p (N1P9W4)
6. 2-MLCL(12:0/14:0/18:0/0:0) => CL(12:0/14:0/18:0/18:1(11Z)); enzyme: Taz1p (N1NWI7)